One subsystem of The Consensus Genome-Scale Metabolic Model of Yeast (hongzhonglu/digital_cell_course), a genome-scale metabolic model of Saccharomyces cerevisiae S288C: 10 reactions and 7 genes.

1. aldehyde dehydrogenase (tryptophol, NAD), EC 1.1.1.-, 1.1.1.1, 1.1.1.284
   H+ + indol-3-ylacetaldehyde + NADH -> NAD + tryptophol  (cytoplasm)
   Genes: ADH5 [YBR145W] or SFA1 [YDL168W] or ADH1 [YOL086C]
   Evidence: PMID 12702265

2. aldehyde dehydrogenase (tryptophol, NAD), EC 1.1.1.1
   H+ + indol-3-ylacetaldehyde + NADH -> NAD + tryptophol  (mitochondrion)
   Genes: ADH4 [YGL256W] or ADH3 [YMR083W]
   Evidence: PMID 12499363

3. formaldehyde dehydrogenase, EC 1.1.1.-, 1.1.1.1, 1.1.1.284
   formaldehyde + glutathione + NAD -> H+ + NADH + S-formylglutathione  (cytoplasm)
   Genes: SFA1 [YDL168W]

4. tyrosine transaminase, EC 2.6.1.39, 2.6.1.57
   3-(4-hydroxyphenyl)pyruvate + L-glutamate <-> 2-oxoglutarate + L-tyrosine  (cytoplasm)
   Genes: ARO8 [YGL202W]
   Evidence: PMID 9491082, 9491083

5. tyrosine transaminase, EC 2.6.1.1
   3-(4-hydroxyphenyl)pyruvate + L-glutamate -> 2-oxoglutarate + L-tyrosine  (peroxisome)
   Genes: AAT2 [YLR027C]

6. acid phosphatase / phosphotransferase
   H2O + O(4)-phospho-L-tyrosine -> L-tyrosine + phosphate  (cytoplasm)
   Note: added after the Biolog update (PR #149); rhea:30863;O(4)-phospho-L-tyrosine_P Source

7. 4-Hydroxyphenylpyruvate:oxygen oxidoreductase (hydroxylating,decarboxylating), EC 1.13.11.27
   3-(4-hydroxyphenyl)pyruvate + oxygen -> CO2 + homogentisate  (cytoplasm)
   Note: added after the Biolog update (PR #149); rhea:16189;L-tyrosine_N Source

8. Homogentisate:oxygen 1,2-oxidoreductase (decyclizing), EC 1.13.11.5
   oxygen + homogentisate -> H+ + 4-maleylacetoacetate  (cytoplasm)
   Note: added after the Biolog update (PR #149); rhea:15449;L-tyrosine_N Source

9. 4-Maleylacetoacetate cis-trans-isomerase, EC 5.2.1.2
   4-maleylacetoacetate -> 4-fumarylacetoacetate  (cytoplasm)
   Note: added after the Biolog update (PR #149); rhea:14817;L-tyrosine_N Source

10. 4-fumarylacetoacetate fumarylhydrolase, EC 3.7.1.2
   H2O + 4-fumarylacetoacetate -> fumarate + H+ + acetoacetate  (cytoplasm)
   Note: added after the Biolog update (PR #149); rhea:10244;L-tyrosine_N Source

Genes: ADH5, SFA1, ADH1, ADH4, ADH3, ARO8, AAT2

Subsystem: Tyrosine metabolism